Geobacter metallireducens GS-15_GCF_000012925.1.seed (wupeng1998/PEAR): Phenylalanine, tyrosine and tryptophan biosynthesis
Organism: Geobacter metallireducens
18 reactions and 21 genes.
The model file names no subsystems; reactions are grouped by the subsystem or pathway that their identifiers have in BiGG, VMH, KEGG or MetaCyc, so a group may be only a fragment of its pathway.

1. ATP:shikimate 3-phosphotransferase, EC 2.7.1.71
   ATP + Shikimate → ADP + H+ + 3-phosphoshikimate  (cytosol)
   Genes: WP_004514372.1

2. Phosphoenolpyruvate:3-phosphoshikimate 5-O-(1-carboxyvinyl)-transferase, EC 2.5.1.19
   Phosphoenolpyruvate + 3-phosphoshikimate ⇌ Phosphate + 5-O--1-Carboxyvinyl-3-phosphoshikimate  (cytosol)
   Genes: WP_004513010.1

3. 5-O-(1-Carboxyvinyl)-3-phosphoshikimate phosphate-lyase (chorismate-forming), EC 4.2.3.5
   5-O--1-Carboxyvinyl-3-phosphoshikimate → Phosphate + Chorismate  (cytosol)
   Genes: WP_004514371.1

4. Chorismate pyruvate-lyase (amino-accepting), EC 4.1.3.27
   L-Glutamine + Chorismate → Pyruvate + L-Glutamate + H+ + Anthranilate  (cytosol)
   Genes: WP_004514649.1 and WP_004514650.1

5. N-(5-Phospho-D-ribosyl)anthranilate:pyrophosphate phosphoribosyl-transferase, EC 2.4.2.18
   Anthranilate + PRPP → PPi + H+ + N-5-phosphoribosyl-anthranilate  (cytosol)
   Genes: WP_004514651.1

6. N-(5-Phospho-beta-D-ribosyl)anthranilate ketol-isomerase, EC 5.3.1.24
   N-5-phosphoribosyl-anthranilate ⇌ 1-(2-carboxyphenylamino)-1-deoxyribulose 5-phosphate  (cytosol)
   Genes: WP_004514654.1

7. 1-(2-Carboxyphenylamino)-1-deoxy-D-ribulose-5-phosphate carboxy-lyase(cyclizing), EC 4.1.1.48
   H+ + 1-(2-carboxyphenylamino)-1-deoxyribulose 5-phosphate → H2O + CO2 + Indoleglycerol phosphate  (cytosol)
   Genes: WP_004514652.1

8. (1S,2R)-1-C-(indol-3-yl)glycerol 3-phosphate D-glyceraldehyde-3-phosphate-lyase, EC 4.1.2.8, 4.2.1.20
   Indoleglycerol phosphate ⇌ Glyceraldehyde3-phosphate + indol  (cytosol)
   Genes: (WP_004514653.1 or WP_004512417.1) and WP_004512422.1

9. L-serine hydro-lyase (adding indole; L-tryptophan-forming), EC 4.2.1.122, 4.2.1.20
   L-Serine + indol → H2O + L-Tryptophan  (cytosol)
   Genes: (WP_004514653.1 or WP_004512417.1) and WP_004512422.1

10. Chorismate pyruvatemutase, EC 5.4.99.5
   Chorismate → Prephenate  (cytosol)
   Genes: WP_004513008.1 or WP_004511889.1 or WP_004513008.1

11. Prephenate:NAD+ oxidoreductase(decarboxylating), EC 1.3.1.12
   NAD + Prephenate → NADH + CO2 + p-hydroxyphenylpyruvate  (cytosol)
   Genes: WP_004513010.1 or WP_004513009.1

12. Prephenate:NADP+ oxidoreductase(decarboxylating), EC 1.3.1.13
   NADP + Prephenate → NADPH + CO2 + p-hydroxyphenylpyruvate  (cytosol)
   Genes: WP_004513009.1

13. prephenate hydro-lyase (decarboxylating; phenylpyruvate-forming), EC 4.2.1.51, 4.2.1.91
   H+ + Prephenate → H2O + CO2 + Phenylpyruvate  (cytosol)
   Genes: WP_004513008.1 or WP_004511889.1 or WP_004513008.1

14. chorismate pyruvate-lyase (amino-accepting; anthranilate-forming), EC 4.1.3.27
   NH3 + Chorismate → H2O + Pyruvate + H+ + Anthranilate  (cytosol)
   Genes: WP_004514649.1 and WP_004514650.1

15. Shikimate:NADP+ 3-oxidoreductase, EC 1.1.1.25, 1.1.1.282
   NADP + Shikimate ⇌ NADPH + H+ + 3-Dehydroshikimate  (cytosol)
   Genes: WP_004513116.1

16. Phosphoenolpyruvate:D-erythrose-4-phosphate C-(1-carboxyvinyl)transferase (phosphate hydrolysing, 2-carboxy-2-oxoethyl-forming), EC 2.5.1.54, 4.1.2.15
   H2O + Phosphoenolpyruvate + D-Erythrose4-phosphate → Phosphate + DAHP  (cytosol)
   Genes: WP_004513245.1 and (WP_004511888.1 or WP_004512317.1 or WP_004513790.1)

17. 2-Dehydro-3-deoxy-D-arabino-heptonate 7-phosphate phosphate-lyase (cyclyzing), EC 4.2.3.4
   DAHP → Phosphate + 5-Dehydroquinate  (cytosol)
   Genes: WP_004514373.1

18. 3-Dehydroquinate hydro-lyase, EC 4.2.1.10
   5-Dehydroquinate → H2O + 3-Dehydroshikimate  (cytosol)
   Genes: WP_004514376.1